Generated from BioCyc Pathway/Genome Database (SystemsBioinformatics/pub-data): PWY-7221, PWY-7228
Organism: Pseudomonas putida KT2440
3 reactions and 3 genes.

1. Xanthosine-5'-phosphate:ammonia ligase (AMP-forming) (GMP-SYN-NH3-RXN)
   XMP + ATP + ammonium => GMP + AMP + diphosphate + 2 H+  (CCO-CYTOSOL)
   Genes: (PP_1032) or (PP_2179)
   Note: BIOCYC: GMP-SYN-NH3-RXN

2. ATP:(d)GMP phosphotransferase (GUANYL-KIN-RXN), EC 2.7.4.8
   ATP + GMP <=> GDP + ADP  (CCO-CYTOSOL)
   Genes: PP_5296
   Note: BIOCYC: GUANYL-KIN-RXN

3. Xanthosine-5'-phosphate:L-glutamine amido-ligase (AMP-forming) (GMP-SYN-GLUT-RXN), EC 6.3.5.2
   L-glutamine + XMP + ATP + H2O => GMP + AMP + diphosphate + L-glutamate + 2 H+  (CCO-CYTOSOL)
   Genes: (PP_2179) or (PP_1032)
   Note: BIOCYC: GMP-SYN-GLUT-RXN

Genes: PP_1032, PP_2179, PP_5296